Pathway: Photosynthesis - Streptomyces sp. SCPE 10
KEGG pathway stsc00195
Organism: Streptomyces sp. SCPE 10
The steps and any description are KEGG's general ones. This genome's genes are matched to them by orthology.
Only part of this genome's gene assignments is listed here.
Class: Metabolism > Energy metabolism

Photosynthesis in green plants and specialized bacteria is the process of utilizing light energy to synthesize organic compounds from carbon dioxide and water. It consists of the light dependent part (light reaction) and the light independent part (dark reaction, carbon fixation). The light reaction takes place in thylakoid, a membrane-bound compartment inside chloroplasts and cyanobacteria. The light energy is used by photosystems I and II to generate proton motive force and reducing power (NADPH or NADH). The proton motive force is used by ATP synthase to generate ATP, essentially in the same way as the mitochondrial respiratory chain. The supplies of ATP and NAD(P)H are then used to fix carbon dioxide.

Genes
- atpA (ACSP97_24215): F-type H+/Na+-transporting ATPase subunit alpha [K02111; EC 7.1.2.2, 7.2.2.1]

Modules complete in this genome
- F-type ATPase, prokaryotes and chloroplasts (M00157)
